AGORA2 Lactobacillus plantarum UCMA 3037: Fatty acid synthesis
Organism: Lactobacillus plantarum UCMA 3037
91 reactions and 6 genes.
Reactions are grouped by the subsystem they have in other AGORA2 strains.

- 2-methylpropionyl-ACP,isobutyryl-ACP + H+ + Malonyl-[acyl-carrier protein] => 4-methyl-3-oxo-pentanoyl-ACP + acyl carrier protein + CO2 in the cytoplasm. 2-methylpropionyl-ACPmalonyl-[acyl-carrier-protein] C-acyltransferase (decarboxylating) (EC 2.3.1.41), encoded by H073_RS02375 and (H073_RS02395 or H073_RS01285).
- 4-methyl-3-oxo-pentanoyl-ACP + H+ + NADPH <=> 4-methyl-3-hydroxy-pentanoyl-ACP + NADP+ in the cytoplasm. 4-methyl-3-oxo-pentanoyl-ACPNADP+ oxidoreductase (EC 1.1.1.100), encoded by H073_RS08440 or H073_RS02380.
- 3-methylbutanoyl-ACP,isovaleryl-ACP + H+ + Malonyl-[acyl-carrier protein] => 5-methyl-3-oxo-hexanoyl-ACP + acyl carrier protein + CO2 in the cytoplasm. 3-methylbutanoyl-ACPmalonyl-[acyl-carrier-protein] C-acyltransferase (decarboxylating) (EC 2.3.1.41), encoded by (H073_RS02395 or H073_RS01285) and H073_RS02375.
- 5-methyl-3-oxo-hexanoyl-ACP + H+ + NADPH <=> 5-methyl-3-hydroxy-hexanoyl-ACP + NADP+ in the cytoplasm. 5-methyl-3-oxo-hexanoyl-ACPNADP+ oxidoreductase (EC 1.1.1.100), encoded by H073_RS02380 or H073_RS08440.
- 5-methyl-3-hydroxy-hexanoyl-ACP => 5-methyl-trans-hex-2-enoyl-ACP + H2O in the cytoplasm. 5-methyl-3-hydroxy-hexanoyl-ACP hydro-lyase (EC 4.2.1.59), no gene assigned.
- 5-methyl-trans-hex-2-enoyl-ACP + H+ + NADH => 5-methyl-hexanoyl-ACP + NAD+ in the cytoplasm. 5-methyl-trans-hex-2-enoyl-ACPNAD+ oxidoreductase (A-specific) (EC 1.3.1.9), encoded by H073_RS02345.
- 5-methyl-hexanoyl-ACP + H+ + Malonyl-[acyl-carrier protein] => 7-methyl-3-oxo-octanoyl-ACP + acyl carrier protein + CO2 in the cytoplasm. 5-methyl-hexanoyl-ACPmalonyl-[acyl-carrier-protein] C-acyltransferase (decarboxylating) (EC 2.3.1.41), encoded by H073_RS02375 and (H073_RS01285 or H073_RS02395).
- 7-methyl-3-oxo-octanoyl-ACP + H+ + NADPH <=> 7-methyl-3-hydroxy-octanoyl-ACP + NADP+ in the cytoplasm. 7-methyl-3-oxo-octanoyl-ACPNADP+ oxidoreductase (EC 1.1.1.100), encoded by H073_RS08440 or H073_RS02380.
- 7-methyl-3-hydroxy-octanoyl-ACP => 7-methyl-trans-oct-2-enoyl-ACP + H2O in the cytoplasm. 7-methyl-3-hydroxy-octanoyl-ACP hydro-lyase (EC 4.2.1.59), no gene assigned.
- 7-methyl-trans-oct-2-enoyl-ACP + H+ + NADH => 7-methyl-octanoyl-ACP + NAD+ in the cytoplasm. 7-methyl-trans-oct-2-enoyl-ACPNAD+ oxidoreductase (A-specific) (EC 1.3.1.9), encoded by H073_RS02345.
- 7-methyl-octanoyl-ACP + H+ + Malonyl-[acyl-carrier protein] => 9-methyl-3-oxo-decanoyl-ACP + acyl carrier protein + CO2 in the cytoplasm. 7-methyl-octanoyl-ACPmalonyl-[acyl-carrier-protein] C-acyltransferase (decarboxylating) (EC 2.3.1.41), encoded by H073_RS02375 and (H073_RS02395 or H073_RS01285).
- 9-methyl-3-oxo-decanoyl-ACP + H+ + NADPH <=> 9-methyl-3-hydroxy-decanoyl-ACP + NADP+ in the cytoplasm. 9-methyl-3-oxo-decanoyl-ACPNADP+ oxidoreductase (EC 1.1.1.100), encoded by H073_RS08440 or H073_RS02380.
- 9-methyl-3-hydroxy-decanoyl-ACP => 9-methyl-trans-dec-2-enoyl-ACP + H2O in the cytoplasm. 9-methyl-3-hydroxy-decanoyl-ACP hydro-lyase (EC 4.2.1.59), no gene assigned.
- 9-methyl-trans-dec-2-enoyl-ACP + H+ + NADH => 9-methyl-decanoyl-ACP + NAD+ in the cytoplasm. 9-methyl-trans-dec-2-enoyl-ACPNAD+ oxidoreductase (A-specific) (EC 1.3.1.9), encoded by H073_RS02345.
- 9-methyl-decanoyl-ACP + H+ + Malonyl-[acyl-carrier protein] => 11-methyl-3-oxo-dodecanoyl-ACP + acyl carrier protein + CO2 in the cytoplasm. 9-methyl-decanoyl-ACPmalonyl-[acyl-carrier-protein] C-acyltransferase (decarboxylating) (EC 2.3.1.41), encoded by H073_RS02375 and (H073_RS01285 or H073_RS02395).
- 11-methyl-3-oxo-dodecanoyl-ACP + H+ + NADPH <=> 11-methyl-3-hydroxy-dodecanoyl-ACP + NADP+ in the cytoplasm. 11-methyl-3-oxo-dodecanoyl-ACPNADP+ oxidoreductase (EC 1.1.1.100), encoded by H073_RS08440 or H073_RS02380.
- 11-methyl-3-hydroxy-dodecanoyl-ACP => 11-methyl-trans-dodec-2-enoyl-ACP + H2O in the cytoplasm. 11-methyl-3-hydroxy-dodecanoyl-ACP hydro-lyase (EC 4.2.1.59), no gene assigned.
- 11-methyl-trans-dodec-2-enoyl-ACP + H+ + NADH => 11-methyl-dodecanoyl-ACP + NAD+ in the cytoplasm. 11-methyl-trans-dodec-2-enoyl-ACPNAD+ oxidoreductase (A-specific) (EC 1.3.1.9), encoded by H073_RS02345.
- 11-methyl-dodecanoyl-ACP + H+ + Malonyl-[acyl-carrier protein] => 13-methyl-3-oxo-tetra-decanoyl-ACP + acyl carrier protein + CO2 in the cytoplasm. 11-methyl-dodecanoyl-ACPmalonyl-[acyl-carrier-protein] C-acyltransferase (decarboxylating) (EC 2.3.1.41), encoded by H073_RS02375 and (H073_RS02395 or H073_RS01285).
- 13-methyl-3-oxo-tetra-decanoyl-ACP + H+ + NADPH <=> 13-methyl-3-hydroxy-tetra-decanoyl-ACP + NADP+ in the cytoplasm. 13-methyl-3-oxo-tetra-decanoyl-ACPNADP+ oxidoreductase (EC 1.1.1.100), encoded by H073_RS02380 or H073_RS08440.
- 13-methyl-3-hydroxy-tetra-decanoyl-ACP => 13-methyl-trans-tetra-dec-2-enoyl-ACP + H2O in the cytoplasm. 13-methyl-3-hydroxy-tetra-decanoyl-ACP hydro-lyase (EC 4.2.1.59), no gene assigned.
- 13-methyl-trans-tetra-dec-2-enoyl-ACP + H+ + NADH => 13-methyl-tetra-decanoyl-ACP + NAD+ in the cytoplasm. 13-methyl-trans-tetra-dec-2-enoyl-ACPNAD+ oxidoreductase (A-specific) (EC 1.3.1.9), encoded by H073_RS02345.
- 13-methyl-tetra-decanoyl-ACP + H+ + Malonyl-[acyl-carrier protein] => 15-methyl-3-oxo-hexa-decanoyl-ACP + acyl carrier protein + CO2 in the cytoplasm. 13-methyl-tetra-decanoyl-ACPmalonyl-[acyl-carrier-protein] C-acyltransferase (decarboxylating) (EC 2.3.1.41), encoded by (H073_RS02395 or H073_RS01285) and H073_RS02375.
- 15-methyl-3-oxo-hexa-decanoyl-ACP + H+ + NADPH <=> 15-methyl-3-hydroxy-hexa-decanoyl-ACP + NADP+ in the cytoplasm. 15-methyl-3-oxo-hexa-decanoyl-ACPNADP+ oxidoreductase (EC 1.1.1.100), encoded by H073_RS08440 or H073_RS02380.
- 15-methyl-3-hydroxy-hexa-decanoyl-ACP => 15-methyl-trans-hexa-dec-2-enoyl-ACP + H2O in the cytoplasm. 15-methyl-3-hydroxy-hexa-decanoyl-ACP hydro-lyase (EC 4.2.1.59), no gene assigned.
- 15-methyl-trans-hexa-dec-2-enoyl-ACP + H+ + NADH => 15-methyl-hexa-decanoyl-ACP + NAD+ in the cytoplasm. 15-methyl-trans-hexa-dec-2-enoyl-ACPNAD+ oxidoreductase (A-specific) (EC 1.3.1.9), encoded by H073_RS02345.
- 2-methylbutanoyl-ACP,2-methylbutyryl-ACP + H+ + Malonyl-[acyl-carrier protein] => 4-methyl-3-oxo-hexanoyl-ACP + acyl carrier protein + CO2 in the cytoplasm. 4-methyl-3-oxo-hexanoyl-ACPmalonyl-[acyl-carrier-protein] C-acyltransferase (decarboxylating) (EC 2.3.1.41), encoded by (H073_RS01285 or H073_RS02395) and H073_RS02375.
- 4-methyl-3-oxo-hexanoyl-ACP + H+ + NADPH <=> 4-methyl-3-hydroxy-hexanoyl-ACP + NADP+ in the cytoplasm. 4-methyl-3-oxo-hexanoyl-ACPNADP+ oxidoreductase (EC 1.1.1.100), encoded by H073_RS08440 or H073_RS02380.
- 4-methyl-3-hydroxy-hexanoyl-ACP => 4-methyl-trans-hex-2-enoyl-ACP + H2O in the cytoplasm. 4-methyl-3-hydroxy-hexanoyl-ACP hydro-lyase (EC 4.2.1.59), no gene assigned.
- 4-methyl-trans-hex-2-enoyl-ACP + H+ + NADH => 4-methyl-hexanoyl-ACP + NAD+ in the cytoplasm. 4-methyl-trans-hex-2-enoyl-ACPNAD+ oxidoreductase (A-specific) (EC 1.3.1.9), encoded by H073_RS02345.
- 4-methyl-hexanoyl-ACP + H+ + Malonyl-[acyl-carrier protein] => 6-methyl-3-oxo-octanoyl-ACP + acyl carrier protein + CO2 in the cytoplasm. 4-methyl-hexanoyl-ACPmalonyl-[acyl-carrier-protein] C-acyltransferase (decarboxylating) (EC 2.3.1.41), encoded by H073_RS02375 and (H073_RS01285 or H073_RS02395).
- 6-methyl-3-oxo-octanoyl-ACP + H+ + NADPH <=> 6-methyl-3-hydroxy-octanoyl-ACP + NADP+ in the cytoplasm. 6-methyl-3-oxo-octanoyl-ACPNADP+ oxidoreductase (EC 1.1.1.100), encoded by H073_RS02380 or H073_RS08440.
- 6-methyl-3-hydroxy-octanoyl-ACP => 6-methyl-trans-oct-2-enoyl-ACP + H2O in the cytoplasm. 6-methyl-3-hydroxy-octanoyl-ACP hydro-lyase (EC 4.2.1.59), no gene assigned.
- 6-methyl-trans-oct-2-enoyl-ACP + H+ + NADH => 6-methyl-octanoyl-ACP + NAD+ in the cytoplasm. 6-methyl-trans-oct-2-enoyl-ACPNAD+ oxidoreductase (A-specific) (EC 1.3.1.9), encoded by H073_RS02345.
- 6-methyl-octanoyl-ACP + H+ + Malonyl-[acyl-carrier protein] => 8-methyl-3-oxo-decanoyl-ACP + acyl carrier protein + CO2 in the cytoplasm. 6-methyl-octanoyl-ACPmalonyl-[acyl-carrier-protein] C-acyltransferase (decarboxylating) (EC 2.3.1.41), encoded by (H073_RS01285 or H073_RS02395) and H073_RS02375.
- 8-methyl-3-oxo-decanoyl-ACP + H+ + NADPH <=> 8-methyl-3-hydroxy-decanoyl-ACP + NADP+ in the cytoplasm. 8-methyl-3-oxo-decanoyl-ACPNADP+ oxidoreductase (EC 1.1.1.100), encoded by H073_RS02380 or H073_RS08440.
- 8-methyl-3-hydroxy-decanoyl-ACP => 8-methyl-trans-dec-2-enoyl-ACP + H2O in the cytoplasm. 8-methyl-3-hydroxy-decanoyl-ACP hydro-lyase (EC 4.2.1.59), no gene assigned.
- 8-methyl-trans-dec-2-enoyl-ACP + H+ + NADH => 8-methyl-decanoyl-ACP + NAD+ in the cytoplasm. 8-methyl-trans-dec-2-enoyl-ACPNAD+ oxidoreductase (A-specific) (EC 1.3.1.9), encoded by H073_RS02345.
- 8-methyl-decanoyl-ACP + H+ + Malonyl-[acyl-carrier protein] => 10-methyl-3-oxo-dodecanoyl-ACP + acyl carrier protein + CO2 in the cytoplasm. 8-methyl-decanoyl-ACPmalonyl-[acyl-carrier-protein] C-acyltransferase (decarboxylating) (EC 2.3.1.41), encoded by (H073_RS02395 or H073_RS01285) and H073_RS02375.
- 10-methyl-3-oxo-dodecanoyl-ACP + H+ + NADPH <=> 10-methyl-3-hydroxy-dodecanoyl-ACP + NADP+ in the cytoplasm. 10-methyl-3-oxo-dodecanoyl-ACPNADP+ oxidoreductase (EC 1.1.1.100), encoded by H073_RS08440 or H073_RS02380.
- 10-methyl-3-hydroxy-dodecanoyl-ACP => 10-methyl-trans-dodec-2-enoyl-ACP + H2O in the cytoplasm. 10-methyl-3-hydroxy-dodecanoyl-ACP hydro-lyase (EC 4.2.1.59), no gene assigned.
- 10-methyl-trans-dodec-2-enoyl-ACP + H+ + NADH => 10-methyl-dodecanoyl-ACP + NAD+ in the cytoplasm. 10-methyl-trans-dodec-2-enoyl-ACPNAD+ oxidoreductase (A-specific) (EC 1.3.1.9), encoded by H073_RS02345.
- 10-methyl-dodecanoyl-ACP + H+ + Malonyl-[acyl-carrier protein] => 12-methyl-3-oxo-tetra-decanoyl-ACP + acyl carrier protein + CO2 in the cytoplasm. 10-methyl-dodecanoyl-ACPmalonyl-[acyl-carrier-protein] C-acyltransferase (decarboxylating) (EC 2.3.1.41), encoded by H073_RS02375 and (H073_RS01285 or H073_RS02395).
- 12-methyl-3-oxo-tetra-decanoyl-ACP + H+ + NADPH <=> 12-methyl-3-hydroxy-tetra-decanoyl-ACP + NADP+ in the cytoplasm. 12-methyl-3-oxo-tetra-decanoyl-ACPNADP+ oxidoreductase (EC 1.1.1.100), encoded by H073_RS08440 or H073_RS02380.
- 12-methyl-3-hydroxy-tetra-decanoyl-ACP => 12-methyl-trans-tetra-dec-2-enoyl-ACP + H2O in the cytoplasm. 12-methyl-3-hydroxy-tetra-decanoyl-ACP hydro-lyase (EC 4.2.1.59), no gene assigned.
- 12-methyl-trans-tetra-dec-2-enoyl-ACP + H+ + NADH => 12-methyl-tetra-decanoyl-ACP + NAD+ in the cytoplasm. 12-methyl-trans-tetra-dec-2-enoyl-ACPNAD+ oxidoreductase (A-specific) (EC 1.3.1.9), encoded by H073_RS02345.
- 12-methyl-tetra-decanoyl-ACP + H+ + Malonyl-[acyl-carrier protein] => 14-methyl-3-oxo-hexa-decanoyl-ACP + acyl carrier protein + CO2 in the cytoplasm. 12-methyl-tetra-decanoyl-ACPmalonyl-[acyl-carrier-protein] C-acyltransferase (decarboxylating) (EC 2.3.1.41), encoded by (H073_RS01285 or H073_RS02395) and H073_RS02375.
- 14-methyl-3-oxo-hexa-decanoyl-ACP + H+ + NADPH <=> 14-methyl-3-hydroxy-hexa-decanoyl-ACP + NADP+ in the cytoplasm. 14-methyl-3-oxo-hexa-decanoyl-ACPNADP+ oxidoreductase (EC 1.1.1.100), encoded by H073_RS08440 or H073_RS02380.
- 14-methyl-3-hydroxy-hexa-decanoyl-ACP => 14-methyl-trans-hexa-dec-2-enoyl-ACP + H2O in the cytoplasm. 14-methyl-3-hydroxy-hexa-decanoyl-ACP hydro-lyase (EC 4.2.1.59), no gene assigned.
- 14-methyl-trans-hexa-dec-2-enoyl-ACP + H+ + NADH => 14-methyl-hexa-decanoyl-ACP + NAD+ in the cytoplasm. 14-methyl-trans-hexa-dec-2-enoyl-ACPNAD+ oxidoreductase (A-specific) (EC 1.3.1.9), encoded by H073_RS02345.
- H+ + NADH + trans-Dec-2-enoyl-[acyl-carrier protein] => Decanoyl-ACP (n-C10:0ACP) + NAD+ in the cytoplasm. enoyl-[acyl-carrier-protein] reductase (NADH) (n-C10:0) (EC 1.3.1.9), encoded by H073_RS02345.
- Decanoyl-ACP (n-C10:0ACP) + H+ + Malonyl-[acyl-carrier protein] => 3-Oxododecanoyl-[acyl-carrier protein] + acyl carrier protein + CO2 in the cytoplasm. 3-oxoacyl-[acyl-carrier-protein] synthase (n-C12:0) (EC 2.3.1.41), encoded by (H073_RS02395 or H073_RS01285) and H073_RS02375.
- 3-Oxododecanoyl-[acyl-carrier protein] + H+ + NADPH <=> (R)-3-Hydroxydodecanoyl-[acyl-carrier protein] + NADP+ in the cytoplasm. 3-oxoacyl-[acyl-carrier-protein] reductase (n-C12:0) (EC 1.1.1.100), encoded by H073_RS08440 or H073_RS02380.
- 10-methyl-trans-undec-2-enoyl-ACP + H+ + NADH => 10-methyl-undecanoyl-ACP + NAD+ in the cytoplasm. 10-methyl-trans-undec-2-enoyl-ACPNAD+ oxidoreductase (A-specific) (EC 1.3.1.9), encoded by H073_RS02345.
- 10-methyl-undecanoyl-ACP + H+ + Malonyl-[acyl-carrier protein] => 12-methyl-3-oxo-tridecanoyl-ACP + acyl carrier protein + CO2 in the cytoplasm. 10-methyl-undecanoyl-ACPmalonyl-[acyl-carrier-protein] C-acyltransferase (decarboxylating) (EC 2.3.1.41), encoded by (H073_RS01285 or H073_RS02395) and H073_RS02375.
- 12-methyl-3-oxo-tridecanoyl-ACP + H+ + NADPH <=> 12-methyl-3-hydroxy-tridecanoyl-ACP + NADP+ in the cytoplasm. 12-methyl-3-oxo-tridecanoyl-ACPNADP+ oxidoreductase (EC 1.1.1.100), encoded by H073_RS02380 or H073_RS08440.
- H+ + NADH + trans-Dodec-2-enoyl-[acyl-carrier protein] => Dodecanoyl-ACP (n-C12:0ACP) + NAD+ in the cytoplasm. enoyl-[acyl-carrier-protein] reductase (NADH) (n-C12:0) (EC 1.3.1.9), encoded by H073_RS02345.
- Dodecanoyl-ACP (n-C12:0ACP) + H+ + Malonyl-[acyl-carrier protein] => 3-Oxotetradecanoyl-[acyl-carrier protein] + acyl carrier protein + CO2 in the cytoplasm. 3-oxoacyl-[acyl-carrier-protein] synthase (n-C14:0) (EC 2.3.1.41), encoded by H073_RS02375 and (H073_RS02395 or H073_RS01285).
- 3-Oxotetradecanoyl-[acyl-carrier protein] + H+ + NADPH <=> (R)-3-Hydroxytetradecanoyl-[acyl-carrier protein] + NADP+ in the cytoplasm. 3-oxoacyl-[acyl-carrier-protein] reductase (n-C14:0) (EC 1.1.1.100), encoded by H073_RS02380 or H073_RS08440.
- 12-methyl-trans-tridec-2-enoyl-ACP + H+ + NADH => 12-methyl-tridecanoyl-ACP + NAD+ in the cytoplasm. 12-methyl-trans-tridec-2-enoyl-ACPNAD+ oxidoreductase (A-specific) (EC 1.3.1.9), encoded by H073_RS02345.
- 12-methyl-tridecanoyl-ACP + H+ + Malonyl-[acyl-carrier protein] => 14-methyl-3-oxo-pentadecanoyl-ACP + acyl carrier protein + CO2 in the cytoplasm. 12-methyl-tridecanoyl-ACPmalonyl-[acyl-carrier-protein] C-acyltransferase (decarboxylating) (EC 2.3.1.41), encoded by H073_RS02375 and (H073_RS02395 or H073_RS01285).
- 14-methyl-3-oxo-pentadecanoyl-ACP + H+ + NADPH <=> 14-methyl-3-hydroxy-pentadecanoyl-ACP + NADP+ in the cytoplasm. 14-methyl-3-oxo-pentadecanoyl-ACPNADP+ oxidoreductase (EC 1.1.1.100), encoded by H073_RS08440 or H073_RS02380.
- H+ + NADH + trans-Tetradec-2-enoyl-[acyl-carrier protein] => Myristoyl-ACP (n-C14:0ACP) + NAD+ in the cytoplasm. enoyl-[acyl-carrier-protein] reductase (NADH) (n-C14:0) (EC 1.3.1.9), encoded by H073_RS02345.
- H+ + Malonyl-[acyl-carrier protein] + Myristoyl-ACP (n-C14:0ACP) => 3-Oxohexadecanoyl-[acyl-carrier protein] + acyl carrier protein + CO2 in the cytoplasm. 3-oxoacyl-[acyl-carrier-protein] synthase (n-C16:0) (EC 2.3.1.41), encoded by (H073_RS02395 or H073_RS01285) and H073_RS02375.
- 3-Oxohexadecanoyl-[acyl-carrier protein] + H+ + NADPH <=> R-3-hydroxypalmitoyl-[acyl-carrier protein] + NADP+ in the cytoplasm. 3-oxoacyl-[acyl-carrier-protein] reductase (n-C16:0) (EC 1.1.1.100), encoded by H073_RS02380 or H073_RS08440.
- 14-methyl-trans-pentadec-2-enoyl-ACP + H+ + NADH => 14-methyl-pentadecanoyl-ACP + NAD+ in the cytoplasm. 14-methyl-trans-pentadec-2-enoyl-ACPNAD+ oxidoreductase (A-specific) (EC 1.3.1.9), encoded by H073_RS02345.
- H+ + NADH + trans-Hexadec-2-enoyl-[acyl-carrier protein] => NAD+ + Palmitoyl-ACP (n-C16:0ACP) in the cytoplasm. enoyl-[acyl-carrier-protein] reductase (NADH) (n-C16:0) (EC 1.3.1.9), encoded by H073_RS02345.
- H+ + Malonyl-[acyl-carrier protein] + Palmitoyl-ACP (n-C16:0ACP) => 3-Oxooctadecanoyl-[acyl-carrier protein] + acyl carrier protein + CO2 in the cytoplasm. 3-oxoacyl-[acyl-carrier-protein] synthase (n-C18:0) (EC 2.3.1.41), encoded by H073_RS02375 and (H073_RS01285 or H073_RS02395).
- 3-Oxooctadecanoyl-[acyl-carrier protein] + H+ + NADPH <=> (R)-3-Hydroxyoctadecanoyl-[acyl-carrier protein] + NADP+ in the cytoplasm. 3-oxoacyl-[acyl-carrier-protein] reductase (n-C18:0) (EC 1.1.1.100), encoded by H073_RS08440 or H073_RS02380.
- H+ + NADH + trans-octadec-2-enoyl-[acyl-carrier protein] => NAD+ + Octadecanoyl-ACP (n-C18:0ACP) in the cytoplasm. enoyl-[acyl-carrier-protein] reductase (NADH) (n-C18:0) (EC 1.3.1.9), encoded by H073_RS02345.
- But-2-enoyl-[acyl-carrier protein] + H+ + NADH => Butyryl-ACP (n-C4:0ACP) + NAD+ in the cytoplasm. enoyl-[acyl-carrier-protein] reductase (NADH) (n-C4:0) (EC 1.3.1.9), encoded by H073_RS02345.
- Butyryl-ACP (n-C4:0ACP) + H+ + Malonyl-[acyl-carrier protein] => 3-Oxohexanoyl-[acyl-carrier protein] + acyl carrier protein + CO2 in the cytoplasm. 3-oxoacyl-[acyl-carrier-protein] synthase (n-C6:0) (EC 2.3.1.41), encoded by (H073_RS01285 or H073_RS02395) and H073_RS02375.
- 3-Oxohexanoyl-[acyl-carrier protein] + H+ + NADPH <=> (R)-3-Hydroxyhexanoyl-[acyl-carrier protein] + NADP+ in the cytoplasm. 3-oxoacyl-[acyl-carrier-protein] reductase (n-C6:0) (EC 1.1.1.100), encoded by H073_RS02380 or H073_RS08440.
- 4-methyl-trans-pent-2-enoyl-ACP + H+ + NADH => 4-methyl-pentanoyl-ACP + NAD+ in the cytoplasm. 4-methyl-trans-pent-2-enoyl-ACPNAD+ oxidoreductase (A-specific) (EC 1.3.1.9), encoded by H073_RS02345.
- 4-methyl-pentanoyl-ACP + H+ + Malonyl-[acyl-carrier protein] => 6-methyl-3-oxo-heptanoyl-ACP + acyl carrier protein + CO2 in the cytoplasm. 4-methyl-pentanoyl-ACPmalonyl-[acyl-carrier-protein] C-acyltransferase (decarboxylating) (EC 2.3.1.41), encoded by (H073_RS01285 or H073_RS02395) and H073_RS02375.
- 6-methyl-3-oxo-heptanoyl-ACP + H+ + NADPH <=> 6-methyl-3-hydroxy-heptanoyl-ACP + NADP+ in the cytoplasm. 6-methyl-3-oxo-heptanoyl-ACPNADP+ oxidoreductase (EC 1.1.1.100), encoded by H073_RS08440 or H073_RS02380.
- H+ + NADH + trans-Hex-2-enoyl-[acyl-carrier protein] => Hexanoyl-ACP (n-C6:0ACP) + NAD+ in the cytoplasm. enoyl-[acyl-carrier-protein] reductase (NADH) (n-C6:0) (EC 1.3.1.9), encoded by H073_RS02345.
- H+ + Hexanoyl-ACP (n-C6:0ACP) + Malonyl-[acyl-carrier protein] => 3-Oxooctanoyl-[acyl-carrier protein] + acyl carrier protein + CO2 in the cytoplasm. 3-oxoacyl-[acyl-carrier-protein] synthase (n-C8:0) (EC 2.3.1.41), encoded by (H073_RS01285 or H073_RS02395) and H073_RS02375.
- 3-Oxooctanoyl-[acyl-carrier protein] + H+ + NADPH <=> (R)-3-Hydroxyoctanoyl-[acyl-carrier protein] + NADP+ in the cytoplasm. 3-oxoacyl-[acyl-carrier-protein] reductase (n-C8:0) (EC 1.1.1.100), encoded by H073_RS08440 or H073_RS02380.
- 6-methyl-trans-hept-2-enoyl-ACP + H+ + NADH => 6-methyl-heptanoyl-ACP + NAD+ in the cytoplasm. 6-methyl-trans-hept-2-enoyl-ACPNAD+ oxidoreductase (A-specific) (EC 1.3.1.9), encoded by H073_RS02345.
- 6-methyl-heptanoyl-ACP + H+ + Malonyl-[acyl-carrier protein] => 8-methyl-3-oxo-nonanoyl-ACP + acyl carrier protein + CO2 in the cytoplasm. 6-methyl-heptanoyl-ACPmalonyl-[acyl-carrier-protein] C-acyltransferase (decarboxylating) (EC 2.3.1.41), encoded by (H073_RS02395 or H073_RS01285) and H073_RS02375.
- 8-methyl-3-oxo-nonanoyl-ACP + H+ + NADPH <=> 8-methyl-3-hydroxy-nonanoyl-ACP + NADP+ in the cytoplasm. 8-methyl-3-oxo-nonanoyl-ACPNADP+ oxidoreductase (EC 1.1.1.100), encoded by H073_RS08440 or H073_RS02380.
- H+ + NADH + trans-Oct-2-enoyl-[acyl-carrier protein] => NAD+ + Octanoyl-ACP (n-C8:0ACP) in the cytoplasm. enoyl-[acyl-carrier-protein] reductase (NADH) (n-C8:0) (EC 1.3.1.9), encoded by H073_RS02345.
- H+ + Malonyl-[acyl-carrier protein] + Octanoyl-ACP (n-C8:0ACP) => 3-Oxodecanoyl-[acyl-carrier protein] + acyl carrier protein + CO2 in the cytoplasm. 3-oxoacyl-[acyl-carrier-protein] synthase (n-C10:0) (EC 2.3.1.41), encoded by (H073_RS01285 or H073_RS02395) and H073_RS02375.
- 3-Oxodecanoyl-[acyl-carrier protein] + H+ + NADPH <=> (R)-3-Hydroxydecanoyl-[acyl-carrier protein] + NADP+ in the cytoplasm. 3-oxoacyl-[acyl-carrier-protein] reductase (n-C10:0) (EC 1.1.1.100), encoded by H073_RS08440 or H073_RS02380.
- 8-methyl-trans-non-2-enoyl-ACP + H+ + NADH => 8-methyl-nonanoyl-ACP + NAD+ in the cytoplasm. 8-methyl-trans-non-2-enoyl-ACPNAD+ oxidoreductase (A-specific) (EC 1.3.1.9), encoded by H073_RS02345.
- 8-methyl-nonanoyl-ACP + H+ + Malonyl-[acyl-carrier protein] => 10-methyl-3-oxo-undecanoyl-ACP + acyl carrier protein + CO2 in the cytoplasm. 8-methyl-nonanoyl-ACPmalonyl-[acyl-carrier-protein] C-acyltransferase (decarboxylating) (EC 2.3.1.41), encoded by (H073_RS01285 or H073_RS02395) and H073_RS02375.
- 10-methyl-3-oxo-undecanoyl-ACP + H+ + NADPH <=> 10-methyl-3-hydroxy-undecanoyl-ACP + NADP+ in the cytoplasm. 10-methyl-3-oxo-undecanoyl-ACPNADP+ oxidoreductase (EC 1.1.1.100), encoded by H073_RS02380 or H073_RS08440.
- Acetyl-ACP + H+ + Malonyl-[acyl-carrier protein] => acyl carrier protein + Acetoacetyl-ACP + CO2 in the cytoplasm. beta-ketoacyl-ACP synthase (EC 2.3.1.41), encoded by H073_RS02375 and (H073_RS02395 or H073_RS01285).
- Acetoacetyl-ACP + H+ + NADPH <=> (3R)-3-Hydroxyacyl-[acyl-carrier protein] + NADP+ in the cytoplasm. 3-oxoacyl-[acyl-carrier-protein] reductase (n-C4:0) (EC 1.1.1.100), encoded by H073_RS08440 or H073_RS02380.
- Acetoacetyl-ACP + 23 H+ + 7 Malonyl-[acyl-carrier protein] + 16 NADPH => 7 acyl carrier protein + 7 CO2 + 8 H2O + 16 NADP+ + Octadecanoyl-ACP (n-C18:0ACP) in the cytoplasm. Fatty acid biosynthesis (n-C18:0), no gene assigned.